KBase model GCF_000218545.1: Purine metabolism
Organism: Cellulomonas gilvus ATCC 13127
51 reactions and 40 genes.
The model file names no subsystems; reactions are grouped by the subsystem or pathway that their identifiers have in BiGG, VMH, KEGG or MetaCyc, so a group may be only a fragment of its pathway.

- ATP + AMP + H+ ⇌ 2 ADP in the cytosol. ATP:AMP phosphotransferase (EC 2.7.4.3), encoded by CELGI_RS04265.
- H+ + 5'-Phosphoribosyl-4-carboxy-5-aminoimidazole → CO2 + AIR in the cytosol. 1-(5-Phospho-D-ribosyl)-5-amino-4-imidazolecarboxylate carboxy-lyase (EC 4.1.1.21), encoded by (CELGI_RS05425 and CELGI_RS05430) or CELGI_RS05425 or CELGI_RS05430.
- ATP + 5'-Phosphoribosylformylglycinamidine ⇌ ADP + Phosphate + H+ + AIR in the cytosol. 2-(Formamido)-N1-(5-phosphoribosyl)acetamidine cyclo-ligase (ADP-forming) (EC 6.3.3.1), encoded by CELGI_RS13705.
- H2O + dGMP → Phosphate + Deoxyguanosine in the cytosol. 2'-Deoxyguanosine 5'-monophosphate phosphohydrolase (EC 3.1.3.5), encoded by CELGI_RS16755.
- H2O + dGTP ⇌ Deoxyguanosine + Triphosphate in the cytosol. dGTP triphosphohydrolase (EC 3.1.5.1), encoded by CELGI_RS06450.
- Phosphate + Deoxyguanosine ⇌ Guanine + deoxyribose-1-phosphate in the cytosol. Deoxyguanosine:orthophosphate ribosyltransferase (EC 2.4.2.1, 2.4.2.4), encoded by CELGI_RS12665.
- Phosphate + Guanosine ⇌ Guanine + Ribose 1-phosphate in the cytosol. guanosine:phosphate alpha-D-ribosyltransferase (EC 2.4.2.1, 2.4.2.15), encoded by CELGI_RS12665.
- PRPP + Guanine → PPi + H+ + GMP in the cytosol. GMP:diphosphate 5-phospho-alpha-D-ribosyltransferase (EC 2.4.2.22, 2.4.2.7, 2.4.2.8), encoded by CELGI_RS01805 or CELGI_RS10760.
- H2O + GMP → Phosphate + Guanosine in the cytosol. Guanosine 5'-monophosphate phosphohydrolase (EC 3.1.3.5), encoded by CELGI_RS16755.
- ATP + H+ + GMP ⇌ ADP + GDP in the cytosol. ATP:GMP phosphotransferase (EC 2.7.4.8), encoded by CELGI_RS08955.
- Phosphate + Inosine ⇌ HYXN + Ribose 1-phosphate in the cytosol. inosine:phosphate alpha-D-ribosyltransferase (EC 2.4.2.1, 2.4.2.15), encoded by CELGI_RS12665.
- PRPP + HYXN → PPi + H+ + IMP in the cytosol. IMP:diphosphate phospho-D-ribosyltransferase (EC 2.4.2.8), encoded by CELGI_RS01805.
- GTP + L-Aspartate + IMP → Phosphate + GDP + 2 H+ + Adenylosuccinate in the cytosol. IMP:L-aspartate ligase (GDP-forming) (EC 6.3.4.4), encoded by CELGI_RS13900.
- Adenylosuccinate ⇌ AMP + Fumarate in the cytosol. N6-(1,2-dicarboxyethyl)AMP AMP-lyase (fumarate-forming) (EC 4.3.2.2), encoded by CELGI_RS15610.
- SAICAR ⇌ H+ + Fumarate + AICAR in the cytosol. 1-(5'-Phosphoribosyl)-5-amino-4-(N-succinocarboxamide)-imidazole AMP-lyase (EC 4.3.2.2), encoded by CELGI_RS15610.
- 10-Formyltetrahydrofolate + AICAR ⇌ Tetrahydrofolate + FAICAR in the cytosol. 10-Formyltetrahydrofolate:5'-phosphoribosyl-5-amino-4-imidazolecarboxamide formyltransferase (EC 2.1.2.3), encoded by CELGI_RS04720.
- 10-Formyltetrahydrofolate + GAR ⇌ H+ + Tetrahydrofolate + N-Formyl-GAR in the cytosol. 10-Formyltetrahydrofolate:5'-phosphoribosylglycinamide formyltransferase (EC 2.1.2.2), encoded by CELGI_RS04715.
- H2O + ATP + L-Glutamine + N-Formyl-GAR → ADP + Phosphate + L-Glutamate + H+ + 5'-Phosphoribosylformylglycinamidine in the cytosol. 5'-Phosphoribosylformylglycinamide:L-glutamine amido-ligase (ADP-forming) (EC 6.3.5.3), encoded by CELGI_RS13860 and CELGI_RS13855 and CELGI_RS13755.
- H2O + IMP ⇌ FAICAR in the cytosol. IMP 1,2-hydrolase (decyclizing) (EC 2.1.2.3, 3.5.4.10), encoded by CELGI_RS04720.
- H2O + IMP → Phosphate + Inosine in the cytosol. Inosine 5'-monophosphate phosphohydrolase (EC 3.1.3.5, 3.1.3.99), encoded by CELGI_RS16755.
- H2O + NAD + IMP ⇌ NADH + H+ + XMP in the cytosol. IMP:NAD+ oxidoreductase (EC 1.1.1.205), encoded by CELGI_RS07475 and CELGI_RS04505.
- H2O + ATP + L-Glutamine + XMP → PPi + AMP + L-Glutamate + 3 H+ + GMP in the cytosol. Xanthosine-5'-phosphate:L-glutamine amido-ligase (AMP-forming) (EC 6.3.5.2), encoded by CELGI_RS04615.
- H2O + XMP → Phosphate + Xanthosine in the cytosol. Xanthosine 5'-phosphate phosphohydrolase (EC 3.1.3.5), encoded by CELGI_RS16755.
- Phosphate + Xanthosine ⇌ XAN + Ribose 1-phosphate in the cytosol. Xanthosine:orthophosphate ribosyltransferase (EC 2.4.2.-, 2.4.2.1), encoded by CELGI_RS12665.
- PRPP + XAN → PPi + H+ + XMP in the cytosol. XMP:pyrophosphate phosphoribosyltransferase (EC 2.4.2.22, 2.4.2.8), encoded by CELGI_RS01805 or CELGI_RS10760.
- Phosphate + Adenosine ⇌ Adenine + Ribose 1-phosphate in the cytosol. Adenosine:phosphate alpha-D-ribosyltransferase (EC 2.4.2.1), encoded by CELGI_RS12665.
- PRPP + Adenine → PPi + AMP + H+ in the cytosol. AMP:diphosphate phospho-D-ribosyltransferase (EC 2.4.2.7, 2.4.2.8), encoded by CELGI_RS08005.
- Phosphate + Deoxyadenosine ⇌ Adenine + deoxyribose-1-phosphate in the cytosol. Deoxyadenosine:orthophosphate ribosyltransferase (EC 2.4.2.1), encoded by CELGI_RS12665.
- Phosphate + Deoxyinosine ⇌ HYXN + deoxyribose-1-phosphate in the cytosol. Deoxyinosine:orthophosphate ribosyltransferase (EC 2.4.2.1, 2.4.2.4), encoded by CELGI_RS12665.
- GTP + trdrd → H2O + dGTP + trdox in the cytosol. 2'-Deoxyguanosine 5'-triphosphate:oxydized-thioredoxin 2'-oxidoreductase (EC 1.17.4.2), encoded by CELGI_RS13185.
- ATP + dGDP ⇌ ADP + dGTP in the cytosol. ATP:dGDP phosphotransferase (EC 2.7.4.6), encoded by CELGI_RS10695.
- 5-Hydroxy-2-oxo-4-ureido-2,5-dihydro-1H-imidazole-5-carboxylate → CO2 + (R)-Allantoin in the cytosol. rxn04457, no gene assigned.
- H2O + L-Glutamine + PRPP → PPi + L-Glutamate + H+ + 5-Phosphoribosylamine in the cytosol. 5-phosphoribosylamine:diphosphate phospho-alpha-D-ribosyltransferase (glutamate-amidating) (EC 2.4.2.14), encoded by CELGI_RS13710.
- ATP + Glycine + 5-Phosphoribosylamine → ADP + Phosphate + H+ + GAR in the cytosol. 5-Phospho-D-ribosylamine:glycine ligase (ADP-forming) (EC 6.3.4.13), encoded by CELGI_RS13885.
- ATP + GDP ⇌ ADP + GTP in the cytosol. ATP:GDP phosphotransferase (EC 2.7.4.6), encoded by CELGI_RS10695.
- H2O + AMP → Phosphate + Adenosine in the cytosol. Adenosine 5'-monophosphate phosphohydrolase (EC 3.1.3.5), encoded by CELGI_RS16755.
- H2O + H+ + Adenosine → NH3 + Inosine in the cytosol. Adenosine aminohydrolase (EC 3.5.4.4), encoded by CELGI_RS03970 and CELGI_RS12680.
- ATP + H+ + dGMP ⇌ ADP + dGDP in the cytosol. ATP:(d)GMP phosphotransferase (EC 2.7.4.12, 2.7.4.8), encoded by CELGI_RS08955.
- ATP + L-Aspartate + 5'-Phosphoribosyl-4-carboxy-5-aminoimidazole → ADP + Phosphate + H+ + SAICAR in the cytosol. 1-(5-Phosphoribosyl)-5-amino-4-carboxyimidazole:L-aspartate ligase (ADP-forming) (EC 6.3.2.6), encoded by CELGI_RS13875.
- ATP + IDP ⇌ ADP + ITP in the cytosol. ATP:IDP phosphotransferase (EC 2.7.4.6), encoded by CELGI_RS10695.
- H2O + ADPribose → AMP + 2 H+ + ribose-5-phosphate in the cytosol. ADPribose ribophosphohydrolase (EC 3.6.1.-, 3.6.1.13, 3.6.1.21), encoded by CELGI_RS09730 and CELGI_RS11260.
- ADP + trdrd → H2O + dADP + trdox in the cytosol. 2'-Deoxyadenosine 5'-diphosphate:oxidized-thioredoxin 2'-oxidoreductase (EC 1.17.4.1), encoded by CELGI_RS14755 and CELGI_RS14740 and CELGI_RS12140 and CELGI_RS14750.
- ATP + H+ + dAMP ⇌ ADP + dADP in the cytosol. ATP:dAMP phosphotransferase (EC 2.7.4.11, 2.7.4.3), encoded by CELGI_RS04265.
- ATP + dADP ⇌ ADP + dATP in the cytosol. ATP:dADP phosphotransferase (EC 2.7.4.6), encoded by CELGI_RS10695.
- ATP + Sulfate ⇌ PPi + APS in the cytosol. ATP:sulfate adenylyltransferase (EC 2.7.7.4), encoded by (CELGI_RS05535 and CELGI_RS07565) or (CELGI_RS07560 and CELGI_RS05540).
- ATP + GTP ⇌ AMP + 2 H+ + Guanosine 5'-triphosphate,3'-diphosphate in the cytosol. ATP:GTP 3'-diphosphotransferase (EC 2.7.6.5), encoded by CELGI_RS08010.
- ATP → PPi + H+ + cAMP in the cytosol. ATP diphosphate-lyase (cyclizing; 3',5'-cyclic-AMP-forming) (EC 4.6.1.1), encoded by CELGI_RS12585 or CELGI_RS12585.
- H2O + dAMP → Phosphate + Deoxyadenosine in the cytosol. 2'-Deoxyadenosine 5'-monophosphate phosphohydrolase (EC 3.1.3.5), encoded by CELGI_RS16755.
- H2O + H+ + Deoxyadenosine → NH3 + Deoxyinosine in the cytosol. Deoxyadenosine aminohydrolase (EC 3.5.4.4), encoded by CELGI_RS03970 and CELGI_RS12680.
- GDP + trdrd → H2O + dGDP + trdox in the cytosol. 2'-Deoxyguanosine 5'-diphosphate:oxidized-thioredoxin 2'-oxidoreductase (EC 1.17.4.1), encoded by CELGI_RS14755 and CELGI_RS14740 and CELGI_RS12140 and CELGI_RS14750.
- ATP + trdrd → H2O + dATP + trdox in the cytosol. 2'-Deoxyadenosine 5'-triphosphate:oxydized-thioredoxin 2'-oxidoreductase (EC 1.17.4.2), encoded by CELGI_RS13185.